AGORA2 Pseudomonas aeruginosa 19BR: Taurine and hypotaurine metabolism
Organism: Pseudomonas aeruginosa 19BR
3 reactions and 4 genes.
Reactions are grouped by the subsystem they have in other AGORA2 strains.

reaction | equation | compartment | EC | gene rule | PMID
3-Sulfoalanine Carboxy-Lyase | L-cysteate(1-) + proton => Carbon dioxide + Taurine | cytoplasm | 4.1.1.15, 4.1.1.29 | WP_003095365.1 | -
L-arginine:taurine amidinotransferase | L-arginine + Taurine <=> Ornithine + Taurocyamine | cytoplasm | - | IAI_RS0116490 or WP_003090868.1 | -
Hypotaurine:NAD+ Oxidoreductase | Water + Hypotaurine + Nicotinamide adenine dinucleotide <=> proton + Nicotinamide adenine dinucleotide - reduced + Taurine | cytoplasm | - | WP_003160153.1 | -

Genes: WP_003095365.1, IAI_RS0116490, WP_003090868.1, WP_003160153.1